One subsystem of KBase model GCF_000468615.2, a genome-scale metabolic model of Cellulophaga baltica 18: 10 reactions.
The model file names no subsystems; reactions are grouped by the subsystem or pathway that their identifiers have in BiGG, VMH, KEGG or MetaCyc, so a group may be only a fragment of its pathway.

1. LPS heptose kinase I (LPS core synthesis)
   ATP + heptosyl-heptosyl-kdo2-lipidA => ADP + 4 H+ + phospho-heptosyl-heptosyl-kdo2-lipidA  (cytosol)

2. heptosyltransferase III (LPS core synthesis)
   ADP-L-glycero-D-manno-heptose + phospho-heptosyl-heptosyl-kdo2-lipidA => ADP + heptosyl-phospho-heptosyl-heptosyl-kdo2-lipidA  (cytosol)

3. LPS heptose kinase II (LPS core synthesis)
   ATP + heptosyl-phospho-heptosyl-heptosyl-kdo2-lipidA => ADP + H+ + phospho-heptosyl-phospho-heptosyl-heptosyl-kdo2-lipidA  (cytosol)

4. 3-deoxy-D-manno-octulosonic acid transferase III (LPS core biosynthesis)
   CMP-KDO + phospho-heptosyl-phospho-heptosyl-heptosyl-kdo2-lipidA => CMP + H+ + kdo-phospho-heptosyl-phospho-heptosyl-heptosyl-kdo2-lipidA  (cytosol)

5. rhamnosyltransferase I (LPS core biosynthesis)
   4 H+ + dTDP-rhamnose + kdo-phospho-heptosyl-phospho-heptosyl-heptosyl-kdo2-lipidA => dTDP + inner core oligosaccharide lipid A  (cytosol)

6. glucosyltransferase I (LPS core synthesis)
   UDP-glucose + inner core oligosaccharide lipid A => UDP + 4 H+ + glucosyl-inner core oligosaccharide lipid A  (cytosol)

7. galactosyltransferase I (LPS core synthesis)
   UDP-glucose + glucosyl-inner core oligosaccharide lipid A => UDP + galactosyl-glucosyl-inner core oligosaccharide lipid A  (cytosol)

8. glucosyltransferase II (LPS core synthesis)
   UDP-glucose + galactosyl-glucosyl-inner core oligosaccharide lipid A => UDP + glucosyl-galactosyl-glucosyl-inner core oligosaccharide lipid A  (cytosol)

9. glucosyltransferase III (LPS core synthesis)
   UDP-glucose + glucosyl-galactosyl-glucosyl-inner core oligosaccharide lipid A => UDP + glucosyl-glucosyl-galactosyl-glucosyl-inner core oligosaccharide lipid A  (cytosol)

10. heptosyltransferase IV (LPS core synthesis)
   ADP-L-glycero-D-manno-heptose + glucosyl-glucosyl-galactosyl-glucosyl-inner core oligosaccharide lipid A => ADP + core oligosaccharide lipid A  (cytosol)

Subsystem: Lipopolysaccharide Biosynthesis / Recycling